Beta oxidation of branched-chain fatty acids (mitochondrial) in Homo sapiens
Subsystem of SR (SysBioChalmers/EnzymeConstrained_humanModels), a genome-scale metabolic model of Homo sapiens. It holds 13 reactions and 9 genes.

1. Medium-Chain Acyl Coenzyme A Dehydrogenase (HMR_3522), EC 1.3.8.7, 1.3.8.8
   4(R),8-dimethyl-nonanoyl-CoA + FAD → 4(R),8-dimethyl-trans-2-nonenoyl-CoA + FADH2  (mitochondria)
   Genes: ACADM
   Evidence: PMID 10407780, 9819701, 9469587

2. HMR_3523, EC 4.2.1.17
   4(R),8-dimethyl-trans-2-nonenoyl-CoA + H2O → 3(S)-hydroxy-4(R),8-dimethyl-nonanoyl-CoA  (mitochondria)
   Genes: HADHA and EHHADH and ECHS1
   Evidence: PMID 10407780, 9819701, 9469587

3. HMR_3524, EC 1.1.1.35, 1.1.1.211
   3(S)-hydroxy-4(R),8-dimethyl-nonanoyl-CoA + NAD+ → 3-oxo-4(R),8-dimethyl-nonanoyl-CoA + H+ + NADH  (mitochondria)
   Genes: HSD17B10 and HADHA and HADH
   Evidence: PMID 10407780, 9819701, 9469587

4. HMR_3525, EC 2.3.1.16, 1.1.1.211
   3-oxo-4(R),8-dimethyl-nonanoyl-CoA + CoA → 2(R),6-dimethyl-heptanoyl-CoA + acetyl-CoA  (mitochondria)
   Genes: HADHA and HADHB and ACAA2
   Evidence: PMID 10407780, 9819701, 9469587

5. HMR_3526, EC 5.1.99.4
   2(R),6-dimethyl-heptanoyl-CoA → 2(S),6-dimethyl-heptanoyl-CoA  (mitochondria)
   Genes: AMACR
   Evidence: PMID 10407780, 9819701, 9469587

6. HMR_3527, EC 1.3.8.7, 1.3.8.8
   2(S),6-dimethyl-heptanoyl-CoA + FAD → 2,6-dimethyl-trans-2-heptenoyl-CoA + FADH2  (mitochondria)
   Genes: ACADM
   Evidence: PMID 10407780, 9819701, 9469587

7. HMR_3528, EC 4.2.1.17
   2,6-dimethyl-trans-2-heptenoyl-CoA + H2O → 3(S)-hydroxy-2(S),6-dimethyl-heptanoyl-CoA  (mitochondria)
   Genes: HADHA and EHHADH and ECHS1
   Evidence: PMID 9469587, 10407780, 9819701

8. HMR_3529, EC 1.1.1.35, 1.1.1.211
   3(S)-hydroxy-2(S),6-dimethyl-heptanoyl-CoA + NAD+ → 3-oxo-(2S)-methylisocapryloyl-CoA + H+ + NADH  (mitochondria)
   Genes: HSD17B10 and HADHA and HADH
   Evidence: PMID 10407780, 9819701, 9469587

9. HMR_3530, EC 2.3.1.16, 1.1.1.211
   3-oxo-(2S)-methylisocapryloyl-CoA + CoA → 4-methyl-pentanoyl-CoA + propanoyl-CoA  (mitochondria)
   Genes: HADHA and HADHB and ACAA2
   Evidence: PMID 10407780, 9819701, 9469587

10. HMR_3531, EC 1.3.8.7, 1.3.8.8
   4-methyl-pentanoyl-CoA + FAD → 4-methyl-trans-2-pentenoyl-CoA + FADH2  (mitochondria)
   Genes: ACADM
   Evidence: PMID 9469587, 9819701, 10407780

11. HMR_3532, EC 4.2.1.17
   4-methyl-trans-2-pentenoyl-CoA + H2O → 3(S)-hydroxy-4-methyl-pentanoyl-CoA  (mitochondria)
   Genes: HADHA and EHHADH and ECHS1
   Evidence: PMID 10407780, 9819701, 9469587

12. HMR_3533, EC 1.1.1.35, 1.1.1.211
   3(S)-hydroxy-4-methyl-pentanoyl-CoA + NAD+ → 3-oxo-4-methyl-pentanoyl-CoA + H+ + NADH  (mitochondria)
   Genes: HSD17B10 and HADHA and HADH
   Evidence: PMID 10407780, 9819701, 9469587

13. HMR_3534, EC 2.3.1.16, 1.1.1.211
   3-oxo-4-methyl-pentanoyl-CoA + CoA → acetyl-CoA + isobutyryl-CoA  (mitochondria)
   Genes: HADHA and HADHB and ACAA2
   Evidence: PMID 10407780, 9819701, 9469587

Genes: ACADM, HADHA, EHHADH, ECHS1, HSD17B10, HADH, HADHB, ACAA2, AMACR